Cardiolipin Biosynthesis CL(i-14:0/15:0/i-21:0/22:0) (SMP0233253, PW234998)

Organism: Homo sapiens
Category: Metabolite Pathway / Metabolic

Description
Cardiolipin (CL) is an important component of the inner mitochondrial membrane where it constitutes about 20% of the total lipid composition. It is essential for the optimal function of numerous enzymes that are involved in mitochondrial energy metabolism (Wikipedia). Cardiolipin biosynthesis occurs mainly in the mitochondria, but there also exists an alternative synthesis route for CDP-diacylglycerol that takes place in the endoplasmic reticulum. This second route may supplement this pathway. All membrane-localized enzymes are coloured dark green in the image. First, dihydroxyacetone phosphate (or glycerone phosphate) from glycolysis is used by the cytosolic enzyme glycerol-3-phosphate dehydrogenase [NAD(+)] to synthesize sn-glycerol 3-phosphate. Second, the mitochondrial outer membrane enzyme glycerol-3-phosphate acyltransferase esterifies an acyl-group to the sn-1 position of sn-glycerol 3-phosphate to form 1-acyl-sn-glycerol 3-phosphate (lysophosphatidic acid or LPA). Third, the enzyme 1-acyl-sn-glycerol-3-phosphate acyltransferase converts LPA into phosphatidic acid (PA or 1,2-diacyl-sn-glycerol 3-phosphate) by esterifying an acyl-group to the sn-2 position of the glycerol backbone. PA is then transferred to the inner mitochondrial membrane to continue cardiolipin synthesis. Fourth, magnesium-dependent phosphatidate cytidylyltransferase catalyzes the conversion of PA into CDP-diacylglycerol. Fifth, CDP-diacylglycerol--glycerol-3-phosphate 3-phosphatidyltransferase synthesizes phosphatidylglycerophosphate (PGP). Sixth, phosphatidylglycerophosphatase and protein-tyrosine phosphatase dephosphorylates PGP to form phosphatidylglycerol (PG). Last, cardiolipin synthase catalyzes the synthesis of cardiolipin by transferring a phosphatidyl group from a second CDP-diacylglycerol to PG. It requires a divalent metal cation cofactor.

Reactions among these elements
1. Dihydroxyacetone phosphate + NADH => Glycerol 3-phosphate + NAD; enzyme: Glycerol-3-phosphate dehydrogenase [NAD(+)], cytoplasmic (GPD1)
2. Isotetradecanoyl-CoA + Glycerol 3-phosphate => Coenzyme A + LysoPA(i-14:0/0:0); enzyme: Glycerol-3-phosphate acyltransferase (GPAM)

Proteins
Glycerol-3-phosphate dehydrogenase [NAD(+)], cytoplasmic (GPD1, P21695); 1-Acyl-sn-glycerol-3-phosphate acyltransferase epsilon (AGPAT5, Q9NUQ2); Phosphatidate cytidylyltransferase 2 (CDS2, O95674); CDP-diacylglycerol--glycerol-3-phosphate 3-phosphatidyltransferase, mitochondrial (PGS1, Q32NB8); Phosphatidylglycerophosphatase and protein-tyrosine phosphatase 1 (PTPMT1, Q8WUK0); Cardiolipin synthase (CRLS1, Q9UJA2); Glycerol-3-phosphate acyltransferase

Genes in the diagram
GPAM

Metabolites
Coenzyme A; Cytidine monophosphate; Cytidine triphosphate; Dihydroxyacetone phosphate; Glycerol 3-phosphate; Hydrogen Ion; Isotetradecanoyl-CoA; LysoPA(i-14:0/0:0); NAD; NADH; Pentadecanoyl-CoA; PG(16:0/16:0); Phosphate; Pyrophosphate; Water

References
PMID 16678169, PMID 21173190, PMID 22409430, PMID 16460752, PMID 24549054, PMID 7772607, PMID 14702039, PMID 17974005